Pathway: Nitrogen metabolism - Roseateles sp. L2-2
KEGG pathway rog00910
Organism: Roseateles sp. L2-2 (Prokaryotes > Bacteria > Betaproteobacteria > Roseateles)
The steps and any description are KEGG's general ones. This genome's genes are matched to them by orthology.
Only part of this genome's gene assignments is listed here.
Class: Metabolism > Energy metabolism

[Assimilatory nitrate reduction, nitrate => ammonia (module M00531, complete in this genome)]
1) Nitrate => Nitrite. Reaction R00791 or R00794 or R00796 or R00798.
2) Nitrite => Ammonia. Ammonia + 3 NAD+ + 2 H2O <=> Nitrite + 3 NADH + 3 H+ (R00787, EC 1.7.1.4). Catalysed by nitrite reductase [NAD(P)H] large subunit: nirB (ACQZ13_26650). Alternatively: Ammonia + 3 NADP+ + 2 H2O <=> Nitrite + 3 NADPH + 3 H+ (R00789, EC 1.7.1.4). Catalysed by nitrite reductase [NAD(P)H] large subunit: nirB.

[Further reactions]
- HCO3- + Cyanate => Carbamate. Cyanate + H+ + HCO3- <=> CO2 + Carbamate (R03546, EC 4.2.1.104). Catalysed by cyanate lyase: cynS (ACQZ13_12040).

[Other genes on the map]
- ntrB (ACQZ13_12050): nitrate/nitrite transport system permease protein [K15577]
- ntrB (ACQZ13_26670): nitrate/nitrite transport system permease protein [K15577]

[Modules complete in this genome]
- Assimilatory nitrate reduction, nitrate => ammonia (M00531)
